AGORA2 Streptococcus sanguinis ATCC 49296: Thiamine metabolism
Organism: Streptococcus sanguinis ATCC 49296
10 reactions and 17 genes.

reaction | equation | compartment | EC | gene rule | PMID
tRNA uracil 4-sulfurtransferase | Adenylyl-[ThiS protein] + S-sulfanylcysteine-[IscS protein] + NADPH <=> AMP + HS-[IscS protein] + NADP+ + Thiocarboxy-[ThiS protein] | cytosol | - | 888049.3.1772_15.peg | -
thiazole phosphate synthesis | ATP + L-cysteine + 1-deoxy-D-xylulose 5-phosphate + L-tyrosine => 4-Hydroxy-benzyl alcohol + 4-Methyl-5-(2-phosphoethyl)-thiazole + L-alanine + AMP + CO2 + H2O + H+ + Diphosphate | cytosol | - | unknown genes and (WP_000639679.1 or HMPREF8578_RS09750 or WP_000887707.1 or WP_000863522.1) and unknown genes | -
thiamine-phosphate diphosphorylase | 2-Methyl-4-amino-5-hydroxymethylpyrimidine diphosphate + 4-Methyl-5-(2-phosphoethyl)-thiazole + H+ => Diphosphate + Thiamin monophosphate | cytosol | 2.5.1.3 | HMPREF8578_RS07655 | -
thiamine-phosphate kinase | ATP + Thiamin monophosphate => ADP + Thiamine diphosphate | cytosol | 2.7.4.16 | WP_000562396.1 or HMPREF8578_RS06525 | -
Thiamine-phosphate diphosphorylase | 2-Methyl-4-amino-5-hydroxymethylpyrimidine diphosphate + 4-Methyl-5-[2-(phosphonooxy)ethyl]-1,3-thiazole-2-carboxylate + 2 H+ <=> CO2 + Diphosphate + Thiamin monophosphate | cytosol | - | 888049.3.1679_5.peg | -
Thiamin Pyrophosphokinase (Ec 2.7.6.2) | ATP + Thiamin => AMP + H+ + Thiamine diphosphate | cytosol | 2.7.6.2 | HMPREF8578_RS03170 | -
thiaminase | H2O + Thiamin => 4-Amino-5-hydroxymethyl-2-methylpyrimidine + 4-Methyl-5-(2-hydroxyethyl)-thiazole + H+ | cytosol | 3.5.99.2 | HMPREF8578_RS07640 or (WP_000864614.1 or HMPREF8578_RS10805) | -
hydroxymethylpyrimidine kinase (ATP) | 4-Amino-5-hydroxymethyl-2-methylpyrimidine + ATP => 4-Amino-2-methyl-5-phosphomethylpyrimidine + ADP + H+ | cytosol | 2.7.1.49 | HMPREF8578_RS07660 | -
phosphomethylpyrimidine kinase | 4-Amino-2-methyl-5-phosphomethylpyrimidine + ATP => 2-Methyl-4-amino-5-hydroxymethylpyrimidine diphosphate + ADP | cytosol | 2.7.4.7 | 888049.3.1680_18.peg | -
hydroxyethylthiazole kinase | 4-Methyl-5-(2-hydroxyethyl)-thiazole + ATP => 4-Methyl-5-(2-phosphoethyl)-thiazole + ADP + H+ | cytosol | 2.7.1.50 | WP_002893106.1 or HMPREF8578_RS07650 | -